# Metabolic pathways - Metapseudomonas furukawaii (part 7 of 11)
KEGG pathway pfuw01100
Organism: Metapseudomonas furukawaii (Prokaryotes > Bacteria > other Gammaproteobacteria > Metapseudomonas)
Genes are placed on KEGG's reference pathway by orthology. The organism may not use every step.

[ADP-LDmanHep biosynthesis, sedoheptulose-7P => ADP-LDmanHep (module M00064, partly present)]
Step 2: D-glycero-beta-D-manno-Heptose 7-phosphate <=> D-glycero-beta-D-manno-Heptose 1,7-bisphosphate. ATP + D-glycero-beta-D-manno-Heptose 7-phosphate <=> ADP + D-glycero-beta-D-manno-Heptose 1,7-bisphosphate (R05646, EC 2.7.1.167). Catalysed by D-beta-D-heptose 7-phosphate kinase / D-beta-D-heptose 1-phosphate adenosyltransferase: KF707C_52410.
Step 3: D-glycero-beta-D-manno-Heptose 1,7-bisphosphate <=> D-glycero-beta-D-manno-Heptose 1-phosphate. D-glycero-beta-D-manno-Heptose 1,7-bisphosphate + H2O <=> D-glycero-beta-D-manno-Heptose 1-phosphate + Orthophosphate (R05647, EC 3.1.3.82). Catalysed by D-glycero-D-manno-heptose 1,7-bisphosphate phosphatase: KF707C_80.
Step 4: D-glycero-beta-D-manno-Heptose 1-phosphate <=> ADP-D-glycero-beta-D-manno-heptose. ATP + D-glycero-beta-D-manno-Heptose 1-phosphate <=> Diphosphate + ADP-D-glycero-beta-D-manno-heptose (R05644, EC 2.7.7.70). Catalysed by D-beta-D-heptose 7-phosphate kinase / D-beta-D-heptose 1-phosphate adenosyltransferase: KF707C_52410.
Step 5: ADP-D-glycero-beta-D-manno-heptose <=> ADP-L-glycero-beta-D-manno-heptose. Reaction R05176. No gene is listed for this step.

[Tryptophan metabolism, tryptophan => kynurenine => 2-aminomuconate (module M00038, partly present)]
Step 1: L-Tryptophan <=> L-Formylkynurenine. Reaction R00678. No gene is listed for this step.
Step 2: L-Formylkynurenine <=> L-Kynurenine. Reaction R01959 (KF707C_18740), as in step 2 of module M00912.
Step 3: L-Kynurenine <=> 3-Hydroxy-L-kynurenine. Reaction R01960. No gene is listed for this step.
Step 4: 3-Hydroxy-L-kynurenine <=> 3-Hydroxyanthranilate. Reaction R02668 (KF707C_18750), as in step 4 of module M00912.
Step 5: 3-Hydroxyanthranilate <=> 2-Amino-3-carboxymuconate semialdehyde. Reaction R02665. No gene is listed for this step.
Step 6: 2-Amino-3-carboxymuconate semialdehyde <=> 2-Aminomuconate semialdehyde. 2-Amino-3-carboxymuconate semialdehyde <=> 2-Aminomuconate semialdehyde + CO2 (R04323, EC 4.1.1.45). Catalysed by aminocarboxymuconate-semialdehyde decarboxylase: KF707C_37280.
Step 7: 2-Aminomuconate semialdehyde <=> 2-Aminomuconate. 2-Aminomuconate semialdehyde + NAD+ + H2O <=> 2-Aminomuconate + H+ + NADH (R03889, EC 1.2.1.32). Catalysed by aminomuconate-semialdehyde/2-hydroxymuconate-6-semialdehyde dehydrogenase: bzaD, salD.

[Purine degradation, xanthine => urea (module M00546, partly present)]
Step 1: Xanthine <=> Urate. Reaction R02103 (KF707C_36330, KF707C_36340), as in step 7 of module M00958.
Step 2: Urate <=> 5-Hydroxyisourate. Reaction R02106 or R09514. No gene is listed for this step.
Step 3: 5-Hydroxyisourate <=> 5-Hydroxy-2-oxo-4-ureido-2,5-dihydro-1H-imidazole-5-carboxylate. 5-Hydroxyisourate + H2O <=> 5-Hydroxy-2-oxo-4-ureido-2,5-dihydro-1H-imidazole-5-carboxylate (R06601, EC 3.5.2.17). Catalysed by 5-hydroxyisourate hydrolase: KF707C_36450.
Step 4: 5-Hydroxy-2-oxo-4-ureido-2,5-dihydro-1H-imidazole-5-carboxylate <=> (S)-Allantoin. 5-Hydroxy-2-oxo-4-ureido-2,5-dihydro-1H-imidazole-5-carboxylate <=> (S)-Allantoin + CO2 (R06604, EC 4.1.1.97). Catalysed by 2-oxo-4-hydroxy-4-carboxy-5-ureidoimidazoline decarboxylase: KF707C_36470.
Step 5: (S)-Allantoin <=> Allantoate. (S)-Allantoin + H2O <=> Allantoate (R02425, EC 3.5.2.5). Catalysed by allantoinase: KF707C_24320, KF707C_36460.
Step 6: Allantoate <=> Urea. Reaction R02422. No gene is listed for this step.

[CDP-Tyv biosynthesis, Glc-1P => CDP-Par => CDP-Tyv (module M01029, partly present)]
Step 1: D-Glucose 1-phosphate <=> CDP-glucose. CTP + D-Glucose 1-phosphate <=> Diphosphate + CDP-glucose (R00956, EC 2.7.7.33). Catalysed by glucose-1-phosphate cytidylyltransferase: KF707C_40330.
Step 2: CDP-glucose <=> CDP-4-dehydro-6-deoxy-D-glucose. CDP-glucose <=> CDP-4-dehydro-6-deoxy-D-glucose + H2O (R02426, EC 4.2.1.45). Catalysed by CDP-glucose 4,6-dehydratase: KF707C_40320.
Step 3: CDP-4-dehydro-6-deoxy-D-glucose <=> CDP-4-dehydro-3,6-dideoxy-D-glucose. CDP-4-dehydro-3,6-dideoxy-D-glucose + NAD+ + H2O <=> CDP-4-dehydro-6-deoxy-D-glucose + NADH + H+ (R03391, EC 1.17.1.1). Catalysed by CDP-4-dehydro-6-deoxyglucose reductase, E3: KF707C_54700; CDP-4-dehydro-6-deoxyglucose reductase, E1: KF707C_40310. Alternatively: CDP-4-dehydro-3,6-dideoxy-D-glucose + NADP+ + H2O <=> CDP-4-dehydro-6-deoxy-D-glucose + NADPH + H+ (R03392, EC 1.17.1.1). Catalysed by CDP-4-dehydro-6-deoxyglucose reductase, E3: KF707C_54700; CDP-4-dehydro-6-deoxyglucose reductase, E1: KF707C_40310.
Step 4: CDP-4-dehydro-3,6-dideoxy-D-glucose <=> CDP-3,6-dideoxy-D-glucose. Reaction R04265. No gene is listed for this step.
Step 5: CDP-3,6-dideoxy-D-glucose <=> CDP-3,6-dideoxy-D-mannose. Reaction R04266. No gene is listed for this step.

[C10-C20 isoprenoid biosynthesis, bacteria (module M00364, partly present)]
Step 1: Dimethylallyl diphosphate + Isopentenyl diphosphate <=> Geranyl diphosphate. Dimethylallyl diphosphate + Isopentenyl diphosphate <=> Diphosphate + Geranyl diphosphate (R01658, EC 2.5.1.1). Catalysed by geranylgeranyl diphosphate synthase, type II: KF707C_6640.
Step 2: Geranyl diphosphate + Isopentenyl diphosphate <=> trans,trans-Farnesyl diphosphate. Geranyl diphosphate + Isopentenyl diphosphate <=> Diphosphate + trans,trans-Farnesyl diphosphate (R02003, EC 2.5.1.10). Catalysed by geranylgeranyl diphosphate synthase, type II: KF707C_6640.
Step 3: trans,trans-Farnesyl diphosphate + Isopentenyl diphosphate <=> Geranylgeranyl diphosphate. trans,trans-Farnesyl diphosphate + Isopentenyl diphosphate <=> Diphosphate + Geranylgeranyl diphosphate (R02061, EC 2.5.1.29). Catalysed by geranylgeranyl diphosphate synthase, type II: KF707C_6640.

[GABA biosynthesis, prokaryotes, putrescine => GABA (module M00136, partly present)]
Step 1: Putrescine <=> gamma-L-Glutamylputrescine. Reaction R07414. No gene is listed for this step.
Step 2: gamma-L-Glutamylputrescine <=> gamma-Glutamyl-gamma-aminobutyraldehyde. gamma-L-Glutamylputrescine + H2O + Oxygen <=> gamma-Glutamyl-gamma-aminobutyraldehyde + Ammonia + Hydrogen peroxide (R07415, EC 1.4.3.-). Catalysed by gamma-glutamylputrescine oxidase: KF707C_16490, KF707C_20600, KF707C_38210, KF707C_4500, KF707C_55580.
Step 3: gamma-Glutamyl-gamma-aminobutyraldehyde <=> 4-(L-gamma-Glutamylamino)butanoate. gamma-Glutamyl-gamma-aminobutyraldehyde + NAD+ + H2O <=> 4-(L-gamma-Glutamylamino)butanoate + NADH + H+ (R07417, EC 1.2.1.99). Catalysed by 4-(gamma-glutamylamino)butanal dehydrogenase: KF707C_23930, KF707C_39220. Alternatively: gamma-Glutamyl-gamma-aminobutyraldehyde + NADP+ + H2O <=> 4-(L-gamma-Glutamylamino)butanoate + NADPH + H+ (R07418, EC 1.2.1.99). Catalysed by 4-(gamma-glutamylamino)butanal dehydrogenase: KF707C_23930, KF707C_39220.
Step 4: 4-(L-gamma-Glutamylamino)butanoate <=> 4-Aminobutanoate. Reaction R07419. No gene is listed for this step.

[C1-unit interconversion, prokaryotes (module M00140, partly present)]
Step 1: Tetrahydrofolate <=> 5,10-Methylenetetrahydrofolate. Reaction R00945 (KF707C_4050, KF707C_8260), as in step 4 of module M00975.
Step 2: 5,10-Methylenetetrahydrofolate <=> 5,10-Methenyltetrahydrofolate. 5,10-Methylenetetrahydrofolate + NADP+ <=> 5,10-Methenyltetrahydrofolate + NADPH (R01220, EC 1.5.1.5). Catalysed by methylenetetrahydrofolate dehydrogenase (NADP+) / methenyltetrahydrofolate cyclohydrolase: KF707C_20070, KF707C_42080, KF707C_42230.
Step 3: 5,10-Methenyltetrahydrofolate <=> 10-Formyltetrahydrofolate. 5,10-Methenyltetrahydrofolate + H2O <=> 10-Formyltetrahydrofolate + H+ (R01655, EC 3.5.4.9). Catalysed by methylenetetrahydrofolate dehydrogenase (NADP+) / methenyltetrahydrofolate cyclohydrolase: KF707C_20070, KF707C_42080, KF707C_42230.
Step 4: 10-Formyltetrahydrofolate <=> Tetrahydrofolate. Reaction R00943. No gene is listed for this step.

[Isoleucine biosynthesis, pyruvate => 2-oxobutanoate (module M00535, partly present)]
Step 1: Pyruvate <=> (R)-2-Methylmalate. Reaction R07399. No gene is listed for this step.
Step 2: (R)-2-Methylmalate <=> 2-Methylmaleate. (R)-2-Methylmalate <=> 2-Methylmaleate + H2O (R03896, EC 4.2.1.35). Catalysed by 3-isopropylmalate/(R)-2-methylmalate dehydratase large subunit: KF707C_35630; 3-isopropylmalate/(R)-2-methylmalate dehydratase small subunit: KF707C_35620.
Step 3: 2-Methylmaleate <=> D-erythro-3-Methylmalate. 2-Methylmaleate + H2O <=> D-erythro-3-Methylmalate (R03898, EC 4.2.1.35). Catalysed by 3-isopropylmalate/(R)-2-methylmalate dehydratase large subunit: KF707C_35630; 3-isopropylmalate/(R)-2-methylmalate dehydratase small subunit: KF707C_35620.
Step 4: D-erythro-3-Methylmalate <=> 2-Oxobutanoate. 2-Oxobutanoate + CO2 + NADH + H+ <=> D-erythro-3-Methylmalate + NAD+ (R00994, EC 1.1.1.85). Catalysed by 3-isopropylmalate dehydrogenase: KF707C_35600.

[Hydroxyproline degradation, trans-4-hydroxy-L-proline => 2-oxoglutarate (module M00948, partly present)]
Step 1: Hydroxyproline <=> cis-4-Hydroxy-D-proline (R03296, EC 5.1.1.8). Catalysed by 4-hydroxyproline epimerase: KF707C_24900.
Step 2: cis-4-Hydroxy-D-proline <=> 1-Pyrroline-4-hydroxy-2-carboxylate. Reaction R11428. No gene is listed for this step.
Step 3: 1-Pyrroline-4-hydroxy-2-carboxylate <=> 2,5-Dioxopentanoate. 1-Pyrroline-4-hydroxy-2-carboxylate + H2O <=> 2,5-Dioxopentanoate + Ammonia (R02280, EC 3.5.4.22). Catalysed by 1-pyrroline-4-hydroxy-2-carboxylate deaminase: KF707C_24910.
Step 4: 2,5-Dioxopentanoate <=> 2-Oxoglutarate. 2,5-Dioxopentanoate + NADP+ + H2O <=> 2-Oxoglutarate + NADPH + H+ (R00264, EC 1.2.1.26, 1.2.1.3). Catalysed by aldehyde dehydrogenase (NAD+): KF707C_25940, KF707C_29960; 2,5-dioxopentanoate dehydrogenase: KF707C_24920, KF707C_32180.

[Thiamine salvage pathway, HMP/HET => TMP (module M00899, partly present)]
Step 1: 5-(2-Hydroxyethyl)-4-methylthiazole <=> 4-Methyl-5-(2-phosphooxyethyl)thiazole. Reaction R04448. No gene is listed for this step.
Step 2: New starting compound: 4-Amino-5-hydroxymethyl-2-methylpyrimidine <=> 4-Amino-2-methyl-5-(phosphooxymethyl)pyrimidine. ATP + 4-Amino-5-hydroxymethyl-2-methylpyrimidine <=> ADP + 4-Amino-2-methyl-5-(phosphooxymethyl)pyrimidine (R03471, EC 2.7.1.49). Catalysed by hydroxymethylpyrimidine/phosphomethylpyrimidine kinase: KF707C_7580.
Step 3: 4-Amino-2-methyl-5-(phosphooxymethyl)pyrimidine <=> 4-Amino-5-hydroxymethyl-2-methylpyrimidine diphosphate. Reaction R04509 (KF707C_7580), as in step 7 of module M00895.
Step 4: 4-Amino-5-hydroxymethyl-2-methylpyrimidine diphosphate + 4-Methyl-5-(2-phosphooxyethyl)thiazole <=> Thiamin monophosphate. 4-Amino-5-hydroxymethyl-2-methylpyrimidine diphosphate + 4-Methyl-5-(2-phosphooxyethyl)thiazole <=> Diphosphate + Thiamin monophosphate (R03223, EC 2.5.1.3). Catalysed by thiamine-phosphate pyrophosphorylase: KF707C_7570.

[GABA biosynthesis, eukaryotes, putrescine => GABA (module M00135, partly present)]
Step 1: Putrescine <=> N-Acetylputrescine. Reaction R01156. No gene is listed for this step.
Step 2: N-Acetylputrescine <=> N4-Acetylaminobutanal. N-Acetylputrescine + H2O + Oxygen <=> N4-Acetylaminobutanal + Ammonia + Hydrogen peroxide (R04025, EC 1.4.3.4). Catalysed by monoamine oxidase: KF707C_3160, KF707C_38200, KF707C_38430.
Step 3: N4-Acetylaminobutanal <=> 4-Acetamidobutanoate. N4-Acetylaminobutanal + NAD+ + H2O <=> 4-Acetamidobutanoate + NADH + H+ (R05050, EC 1.2.1.3). Catalysed by aldehyde dehydrogenase (NAD+): KF707C_25940, KF707C_29960.
Step 4: 4-Acetamidobutanoate <=> 4-Aminobutanoate. Reaction R01987. No gene is listed for this step.

[Acylglycerol degradation (module M00098, partly present)]
Step 1: Triacylglycerol <=> 1,2-Diacyl-sn-glycerol. Triacylglycerol + H2O <=> 1,2-Diacyl-sn-glycerol + Fatty acid (R02250, EC 3.1.1.3). Catalysed by triacylglycerol lipase: KF707C_23890, KF707C_27380.
Step 2: 1,2-Diacyl-sn-glycerol <=> 1-Acylglycerol. 1,2-Diacyl-sn-glycerol + H2O <=> 1-Acylglycerol + Fatty acid (R02687, EC 3.1.1.3). Catalysed by triacylglycerol lipase: KF707C_23890, KF707C_27380.
Step 3: 1-Acylglycerol <=> Glycerol. Reaction R01351. No gene is listed for this step.

[Galactose degradation, Leloir pathway, galactose => alpha-D-glucose-1P (module M00632, partly present)]
Step 1: D-Galactose <=> alpha-D-Galactose (R10619, EC 5.1.3.3). Catalysed by aldose 1-epimerase: KF707C_5840.
Step 2: alpha-D-Galactose <=> alpha-D-Galactose 1-phosphate. Reaction R01092. No gene is listed for this step.
Step 3: alpha-D-Galactose 1-phosphate + UDP-glucose <=> UDP-alpha-D-galactose + D-Glucose 1-phosphate. Reaction R00955. No gene is listed for this step.
Step 4: UDP-alpha-D-galactose <=> UDP-glucose. UDP-glucose <=> UDP-alpha-D-galactose (R00291, EC 5.1.3.2). Catalysed by UDP-glucose 4-epimerase: KF707C_6300.

[GDP-DDmanHep biosynthesis, sedoheptulose-7P => GDP-DDmanHep (module M01028, partly present)]
Step 1: Sedoheptulose 7-phosphate <=> D-glycero-alpha-D-manno-Heptose 7-phosphate (R09769, EC 5.3.1.28). Catalysed by D-sedoheptulose 7-phosphate isomerase: KF707C_12480, KF707C_9910.
Step 2: D-glycero-alpha-D-manno-Heptose 7-phosphate <=> D-glycero-alpha-D-manno-Heptose 1,7-bisphosphate. Reaction R09770. No gene is listed for this step.
Step 3: D-glycero-alpha-D-manno-Heptose 1,7-bisphosphate <=> D-glycero-alpha-D-manno-Heptose 1-phosphate. D-glycero-alpha-D-manno-Heptose 1,7-bisphosphate + H2O <=> D-glycero-alpha-D-manno-Heptose 1-phosphate + Orthophosphate (R09771, EC 3.1.3.83). Catalysed by D-glycero-D-manno-heptose 1,7-bisphosphate phosphatase: KF707C_80.
Step 4: D-glycero-alpha-D-manno-Heptose 1-phosphate <=> GDP-D-glycero-alpha-D-manno-heptose. Reaction R09772. No gene is listed for this step.

[Dimethylsulfoniopropionate (DMSP) degradation, demethylation pathway, DMSP => methanethiol (module M00990, partly present)]
Step 1: S,S-Dimethyl-beta-propiothetin <=> 3-(Methylthio)propanoate. Reaction R10333. No gene is listed for this step.
Step 2: 3-(Methylthio)propanoate <=> 3-(Methylthio)propanoyl-CoA. ATP + 3-(Methylthio)propanoate + CoA <=> AMP + Diphosphate + 3-(Methylthio)propanoyl-CoA (R10820, EC 6.2.1.44). Catalysed by 3-(methylthio)propionyl---CoA ligase: KF707C_16440, KF707C_29720, KF707C_38380.
Step 3: 3-(Methylthio)propanoyl-CoA <=> 3-(Methylthio)acryloyl-CoA. 3-(Methylthio)propanoyl-CoA + Acceptor <=> 3-(Methylthio)acryloyl-CoA + Reduced acceptor (R11130, EC 1.3.99.41). Catalysed by 3-(methylsulfanyl)propanoyl-CoA dehydrogenase: KF707C_32510, KF707C_4380, KF707C_4400, KF707C_4410, KF707C_54220.
Step 4: 3-(Methylthio)acryloyl-CoA <=> Methanethiol + Acetaldehyde. Reaction R10936. No gene is listed for this step.

[Further reactions]
(25R)-3alpha,7alpha,12alpha-Trihydroxy-5beta-cholestan-26-oyl-CoA <=> (25S)-3alpha,7alpha,12alpha-Trihydroxy-5beta-cholestan-26-oyl-CoA (R08734, EC 5.1.99.4). Catalysed by alpha-methylacyl-CoA racemase: KF707C_37130.
(25R)-3alpha,7alpha-Dihydroxy-5beta-cholestanoyl-CoA <=> (25S)-3alpha,7alpha-Dihydroxy-5beta-cholestanoyl-CoA (R08739, EC 5.1.99.4). Catalysed by alpha-methylacyl-CoA racemase: KF707C_37130.
3-Oxopropanoate <=> 3-Hydroxypropanoate. 3-Hydroxypropanoate + NADP+ <=> 3-Oxopropanoate + NADPH + H+ (R09289, EC 1.1.1.-). Catalysed by 3-hydroxy acid dehydrogenase / malonic semialdehyde reductase: KF707C_51580.
3-Hydroxypropionyl-CoA <=> Propenoyl-CoA. 3-Hydroxypropionyl-CoA <=> Propenoyl-CoA + H2O (R03045, EC 4.2.1.17). Catalysed by enoyl-CoA hydratase: KF707C_25230, KF707C_30290, KF707C_30420; 3-hydroxyacyl-CoA dehydrogenase / enoyl-CoA hydratase / 3-hydroxybutyryl-CoA epimerase: KF707C_33260; 3-hydroxyacyl-CoA dehydrogenase / enoyl-CoA hydratase / 3-hydroxybutyryl-CoA epimerase / enoyl-CoA isomerase: KF707C_34520.
3-Oxo-OPC8-CoA <=> OPC6-CoA. OPC6-CoA + Acetyl-CoA <=> CoA + 3-Oxo-OPC8-CoA (R07891, EC 2.3.1.16). Catalysed by acetyl-CoA acyltransferase: KF707C_12010, KF707C_12120, KF707C_38300, KF707C_34510, KF707C_37370, KF707C_43010.
3-Oxo-OPC6-CoA <=> OPC4-CoA. OPC4-CoA + Acetyl-CoA <=> CoA + 3-Oxo-OPC6-CoA (R07895, EC 2.3.1.16). Catalysed by acetyl-CoA acyltransferase: KF707C_12010, KF707C_12120, KF707C_38300, KF707C_34510, KF707C_37370, KF707C_43010.
3-Oxo-OPC4-CoA <=> (+)-7-Isojasmonic acid CoA. (+)-7-Isojasmonic acid CoA + Acetyl-CoA <=> CoA + 3-Oxo-OPC4-CoA (R07899, EC 2.3.1.16). Catalysed by acetyl-CoA acyltransferase: KF707C_12010, KF707C_12120, KF707C_38300, KF707C_34510, KF707C_37370, KF707C_43010.
Homoisocitrate <=> 2-Oxoadipate. Homoisocitrate + NAD+ <=> 2-Oxoadipate + CO2 + NADH + H+ (R01934, EC 1.1.1.87). Catalysed by homoisocitrate dehydrogenase: KF707C_48470.
(R)-3-Hydroxybutanoyl-CoA <=> Crotonoyl-CoA. (R)-3-Hydroxybutanoyl-CoA <=> Crotonoyl-CoA + H2O (R03027, EC 4.2.1.55). Catalysed by 3-hydroxybutyryl-CoA dehydratase: KF707C_14350.
2-Oxoglutarate <=> L-Glutamate. L-Glutamate + NADP+ + H2O <=> 2-Oxoglutarate + Ammonia + NADPH + H+ (R00248, EC 1.4.1.13, 1.4.1.4). Catalysed by glutamate dehydrogenase (NADP+): KF707C_8300; glutamate synthase (NADPH) large chain: KF707C_52830; glutamate synthase (NADPH) small chain: KF707C_52820.
D-Erythrose 4-phosphate + Glycerone phosphate <=> Sedoheptulose 1,7-bisphosphate. Sedoheptulose 1,7-bisphosphate <=> Glycerone phosphate + D-Erythrose 4-phosphate (R01829, EC 4.1.2.13). Catalysed by fructose-bisphosphate aldolase, class II: KF707C_3380.
trans-Anhydromevalonate 5-phosphate <=> Isopentenyl phosphate. trans-Anhydromevalonate 5-phosphate <=> Isopentenyl phosphate + CO2 (R12895, EC 4.1.1.126). Catalysed by flavin prenyltransferase: KF707C_7180.
(5S,6S)-6-Amino-5-hydroxycyclohexa-1,3-diene-1-carboxylate <=> (1R,6S)-6-Amino-5-oxocyclohex-2-ene-1-carboxylate (R09707, EC 5.3.3.17). Catalysed by trans-2,3-dihydro-3-hydroxyanthranilate isomerase: KF707C_7980.
2-Phosphoglycolate <=> Glycolate. 2-Phosphoglycolate + H2O <=> Glycolate + Orthophosphate (R01334, EC 3.1.3.18). Catalysed by phosphoglycolate phosphatase: KF707C_18930, KF707C_23260, KF707C_390, KF707C_5190.
Uridine <=> alpha-D-Ribose 1-phosphate. Uridine + Orthophosphate <=> Uracil + alpha-D-Ribose 1-phosphate (R01876, EC 2.4.2.2). Catalysed by purine/pyrimidine-nucleoside phosphorylase: KF707C_34110.
Demethylmenaquinol <=> Menaquinol. Demethylmenaquinol + S-Adenosyl-L-methionine <=> Menaquinol + S-Adenosyl-L-homocysteine (R09736, EC 2.1.1.163). Catalysed by demethylmenaquinone methyltransferase / 2-methoxy-6-polyprenyl-1,4-benzoquinol methylase: KF707C_53130.
3,4-Dihydroxy-L-phenylalanine <=> 4,5-seco-Dopa. 3,4-Dihydroxy-L-phenylalanine + Oxygen <=> 4,5-seco-Dopa (R08836, EC 1.13.11.-). Catalysed by 4,5-DOPA dioxygenase extradiol: KF707C_23520.
Coproporphyrin III <=> Fe-coproporphyrin III. Fe-coproporphyrin III + 2 H+ <=> Coproporphyrin III + Fe2+ (R11329, EC 4.99.1.9). Catalysed by protoporphyrin/coproporphyrin ferrochelatase: KF707C_47830.
Oxaloacetate <=> L-Aspartate. L-Aspartate + 2-Oxoglutarate <=> Oxaloacetate + L-Glutamate (R00355, EC 2.6.1.1). Catalysed by aspartate aminotransferase: KF707C_31790.
Pyruvate <=> L-Alanine. L-Alanine + 2-Oxoglutarate <=> Pyruvate + L-Glutamate (R00258, EC 2.6.1.2). Catalysed by alanine-synthesizing transaminase: KF707C_23560.
Glycine <=> 5-Aminolevulinate. Succinyl-CoA + Glycine <=> 5-Aminolevulinate + CoA + CO2 (R00830, EC 2.3.1.37). Catalysed by 5-aminolevulinate synthase: KF707C_21700.
Indoleglycerol phosphate <=> Indole. Indoleglycerol phosphate <=> Indole + D-Glyceraldehyde 3-phosphate (R02340, EC 4.2.1.20). Catalysed by tryptophan synthase alpha chain: KF707C_290; tryptophan synthase beta chain: KF707C_300.
Acetate <=> Acetyl-CoA. ATP + Acetate + CoA <=> AMP + Diphosphate + Acetyl-CoA (R00235, EC 6.2.1.1). Catalysed by acetyl-CoA synthetase: KF707C_13660, KF707C_25190, KF707C_30270, KF707C_48950.
5,10-Methylenetetrahydrofolate <=> 5-Methyltetrahydrofolate. 5-Methyltetrahydrofolate + NAD+ <=> 5,10-Methylenetetrahydrofolate + NADH + H+ (R07168, EC 1.5.1.54). Catalysed by methylenetetrahydrofolate reductase (NADH): KF707C_3210.
2-Dehydro-3-deoxy-D-gluconate <=> 2-Dehydro-3-deoxy-6-phospho-D-gluconate. ATP + 2-Dehydro-3-deoxy-D-gluconate <=> ADP + 2-Dehydro-3-deoxy-6-phospho-D-gluconate (R01541, EC 2.7.1.45). Catalysed by 2-dehydro-3-deoxygluconokinase: KF707C_33250.
D-Glyceraldehyde 3-phosphate <=> 3-Phospho-D-glycerate. D-Glyceraldehyde 3-phosphate + NADP+ + H2O <=> 3-Phospho-D-glycerate + NADPH + H+ (R01058, EC 1.2.1.9). Catalysed by glyceraldehyde-3-phosphate dehydrogenase (NADP+): KF707C_41710.
5-Aminopentanal <=> 5-Aminopentanoate. 5-Aminopentanal + NAD+ + H2O <=> 5-Aminopentanoate + NADH + H+ (R12215, EC 1.2.1.19). Catalysed by aminobutyraldehyde dehydrogenase: KF707C_33410, KF707C_45880, KF707C_45930.
Thiamin monophosphate <=> Thiamine. Thiamin monophosphate + H2O <=> Thiamine + Orthophosphate (R02135, EC 3.1.3.100). Catalysed by ribosome biogenesis GTPase / thiamine phosphate phosphatase: KF707C_52070.
UDP-N-acetyl-alpha-D-glucosamine <=> UDP-2-acetamido-4-dehydro-2,6-dideoxyglucose. UDP-N-acetyl-alpha-D-glucosamine <=> UDP-2-acetamido-4-dehydro-2,6-dideoxyglucose + H2O (R10266, EC 4.2.1.135). Catalysed by UDP-N-acetylglucosamine 4,6-dehydratase: KF707C_17370, KF707C_35800.
2-trans,6-trans-Farnesal <=> Farnesoic acid. 2-trans,6-trans-Farnesal + NAD+ + H2O <=> Farnesoic acid + NADH + H+ (R08146, EC 1.2.1.3). Catalysed by aldehyde dehydrogenase (NAD+): KF707C_25940, KF707C_29960.
3-Ureidopropionate <=> beta-Alanine. 3-Ureidopropionate + H2O <=> beta-Alanine + CO2 + Ammonia (R00905, EC 3.5.1.6). Catalysed by beta-ureidopropionase / N-carbamoyl-L-amino-acid hydrolase: KF707C_11200.
(R)-3-Ureidoisobutyrate <=> (R)-3-Amino-2-methylpropanoate. (R)-3-Ureidoisobutyrate + H2O <=> (R)-3-Amino-2-methylpropanoate + CO2 + Ammonia (R04666, EC 3.5.1.6). Catalysed by beta-ureidopropionase / N-carbamoyl-L-amino-acid hydrolase: KF707C_11200.
Maleic acid <=> Fumarate (R01087, EC 5.2.1.1). Catalysed by maleate isomerase: KF707C_22260.
L-Threonine <=> 2-Oxobutanoate. L-Threonine <=> 2-Oxobutanoate + Ammonia (R00996, EC 4.3.1.19). Catalysed by threonine dehydratase: KF707C_22240, KF707C_2920, KF707C_29250.
L-Cystathionine <=> L-Cysteine. L-Cystathionine + H2O <=> L-Cysteine + Ammonia + 2-Oxobutanoate (R01001, EC 4.4.1.1). Catalysed by cystathionine gamma-lyase: KF707C_2730.
7,8-Dihydroneopterin 3'-triphosphate <=> 6-Pyruvoyltetrahydropterin. 7,8-Dihydroneopterin 3'-triphosphate <=> 6-Pyruvoyltetrahydropterin + Triphosphate (R04286, EC 4.2.3.12). Catalysed by 6-pyruvoyltetrahydropterin/6-carboxytetrahydropterin synthase: KF707C_21170.
Ammonia <=> L-Glutamine. ATP + L-Glutamate + Ammonia <=> ADP + Orthophosphate + L-Glutamine (R00253, EC 6.3.1.2). Catalysed by glutamine synthetase: KF707C_14100, KF707C_16480, KF707C_17380, KF707C_1930, KF707C_1960, KF707C_30340, KF707C_42200, KF707C_4520, KF707C_53640, KF707C_56620.
(2R)-3-Sulfolactate <=> 3-Sulfopyruvate. (2R)-3-Sulfolactate + NAD+ <=> 3-Sulfopyruvate + NADH + H+ (R07136, EC 1.1.1.37). Catalysed by malate dehydrogenase: KF707C_33500.
Propanoyl-CoA <=> Propenoyl-CoA. Electron-transferring flavoprotein + Propanoyl-CoA <=> Reduced electron-transferring flavoprotein + Propenoyl-CoA (R04432, EC 1.3.8.1). Catalysed by butyryl-CoA dehydrogenase: KF707C_25220.
3-Oxopropanoate <=> Acetyl-CoA. 3-Oxopropanoate + CoA + NAD+ <=> Acetyl-CoA + CO2 + NADH + H+ (R00705, EC 1.2.1.18, 1.2.1.27). Catalysed by malonate-semialdehyde dehydrogenase (acetylating) / methylmalonate-semialdehyde dehydrogenase: KF707C_13260, KF707C_30280, KF707C_50190.
3-Oxopropanoate <=> Acetyl-CoA. 3-Oxopropanoate + CoA + NADP+ <=> Acetyl-CoA + CO2 + NADPH + H+ (R00706, EC 1.2.1.18). Catalysed by malonate-semialdehyde dehydrogenase (acetylating) / methylmalonate-semialdehyde dehydrogenase: KF707C_13260, KF707C_30280, KF707C_50190.
O-Phospho-L-homoserine <=> L-Threonine. O-Phospho-L-homoserine + H2O <=> L-Threonine + Orthophosphate (R01466, EC 4.2.3.1). Catalysed by threonine synthase: KF707C_40710, KF707C_46150.
Reduced FMN <=> FMN. Reduced FMN + NAD+ <=> FMN + NADH + H+ (R05705, EC 1.5.1.36). Catalysed by 4-hydroxyphenylacetate 3-hydroxylase, reductase component: KF707C_17650.
1-Dephospho-KDO2-lipid A <=> 1-PEtN-KDO2-lipid A. Phosphatidylethanolamine + 1-Dephospho-KDO2-lipid A <=> Diacylglycerol + 1-PEtN-KDO2-lipid A (R12202, EC 2.7.8.43). Catalysed by lipid A ethanolaminephosphotransferase: KF707C_25710.
Uracil <=> (Z)-3-Ureidoacrylate peracid. Uracil + Reduced FMN + Oxygen <=> (Z)-3-Ureidoacrylate peracid + FMN (R09936, EC 1.14.99.46). Catalysed by flavin reductase: KF707C_41530.
3-Aminopropanal <=> beta-Alanine. 3-Aminopropanal + NAD+ + H2O <=> beta-Alanine + NADH + H+ (R00904, EC 1.2.1.3). Catalysed by aldehyde dehydrogenase (NAD+): KF707C_25940, KF707C_29960.
8-Amino-7-(carboxyamino)nonanoate <=> Dethiobiotin. 8-Amino-7-(carboxyamino)nonanoate + ATP <=> Dethiobiotin + ADP + Orthophosphate (R12934, EC 6.3.3.3). Catalysed by dethiobiotin synthetase: KF707C_4360.
UDP-2-acetamido-3-amino-2,3-dideoxy-alpha-D-glucuronate <=> UDP-2,3-diacetamido-2,3-dideoxy-alpha-D-glucuronate. Acetyl-CoA + UDP-2-acetamido-3-amino-2,3-dideoxy-alpha-D-glucuronate <=> CoA + UDP-2,3-diacetamido-2,3-dideoxy-alpha-D-glucuronate (R10100, EC 2.3.1.201). Catalysed by UDP-2-acetamido-3-amino-2,3-dideoxy-glucuronate N-acetyltransferase: KF707C_52480.
1D-myo-Inositol 3-phosphate <=> myo-Inositol. 1D-myo-Inositol 3-phosphate + H2O <=> myo-Inositol + Orthophosphate (R01187, EC 3.1.3.25). Catalysed by myo-inositol-1(or 4)-monophosphatase: KF707C_10550.
(S)-Malate <=> Pyruvate + CO2. (S)-Malate + NADP+ <=> Pyruvate + CO2 + NADPH + H+ (R00216, EC 1.1.1.40). Catalysed by malate dehydrogenase (oxaloacetate-decarboxylating)(NADP+): KF707C_52950.
sn-Glycerol 3-phosphate <=> 1-Acyl-sn-glycerol 3-phosphate. sn-Glycerol 3-phosphate + Acyl-CoA <=> 1-Acyl-sn-glycerol 3-phosphate + CoA (R00851, EC 2.3.1.15). Catalysed by glycerol-3-phosphate O-acyltransferase: KF707C_45540.
1-Acyl-sn-glycerol 3-phosphate <=> Phosphatidate. Phosphatidate + CoA <=> 1-Acyl-sn-glycerol 3-phosphate + Acyl-CoA (R02241, EC 2.3.1.51). Catalysed by 1-acyl-sn-glycerol-3-phosphate acyltransferase: KF707C_38650, KF707C_70.
dTDP-4-oxo-6-deoxy-D-glucose <=> dTDP-4-amino-4,6-dideoxy-D-glucose. dTDP-4-amino-4,6-dideoxy-D-glucose + 2-Oxoglutarate <=> dTDP-4-oxo-6-deoxy-D-glucose + L-Glutamate (R02773, EC 2.6.1.33). Catalysed by dTDP-4-amino-4,6-dideoxy-D-glucose transaminase: KF707C_17310.
(S)-1-Pyrroline-5-carboxylate <=> L-Proline. L-Proline + NAD+ <=> (S)-1-Pyrroline-5-carboxylate + NADH + H+ (R01248, EC 1.5.1.2). Catalysed by pyrroline-5-carboxylate reductase: KF707C_2620.
Prephenate <=> 3-(4-Hydroxyphenyl)pyruvate. Prephenate + NAD+ <=> 3-(4-Hydroxyphenyl)pyruvate + CO2 + NADH + H+ (R01728, EC 1.3.1.12). Catalysed by cyclohexadieny/prephenate dehydrogenase / 3-phosphoshikimate 1-carboxyvinyltransferase: KF707C_39260.
L-Ornithine <=> D-Ornithine (R00672, EC 5.1.1.10). Catalysed by amino-acid racemase: KF707C_52750.
L-Arogenate <=> L-Phenylalanine. L-Arogenate <=> L-Phenylalanine + H2O + CO2 (R00691, EC 4.2.1.51). Catalysed by chorismate mutase / prephenate dehydratase: KF707C_39290.
UDP-glucuronate <=> UDP-D-xylose. UDP-glucuronate <=> UDP-D-xylose + CO2 (R01384, EC 4.1.1.35). Catalysed by UDP-glucuronate decarboxylase: KF707C_40270.
L-Ornithine <=> Putrescine. L-Ornithine <=> Putrescine + CO2 (R00670, EC 4.1.1.17). Catalysed by ornithine decarboxylase: KF707C_9100.
D-Glucose 1-phosphate <=> D-Glucose 6-phosphate (R08639, EC 5.4.2.2). Catalysed by phosphomannomutase / phosphoglucomutase: KF707C_55690.
Hexadecanoic acid <=> Palmitoyl-CoA. ATP + Hexadecanoic acid + CoA <=> AMP + Palmitoyl-CoA + Diphosphate (R01280, EC 6.2.1.3). Catalysed by long-chain-fatty-acid---CoA ligase: KF707C_14380, KF707C_14390, KF707C_33690, KF707C_6550.
Ubiquinone + NADH + H+ => Ubiquinol + NAD+. Ubiquinone + NADH + H+ + 4 H+ <=> Ubiquinol + NAD+ + 4 H+ (R11945, EC 7.1.1.2). Catalysed by NADH-quinone oxidoreductase subunit A: KF707C_26380; NADH-quinone oxidoreductase subunit B: KF707C_26370; NADH-quinone oxidoreductase subunit E: KF707C_26350; NADH-quinone oxidoreductase subunit F: KF707C_26340; NADH-quinone oxidoreductase subunit G: KF707C_26330; NADH-quinone oxidoreductase subunit H: KF707C_26320; NADH-quinone oxidoreductase subunit I: KF707C_26310; NADH-quinone oxidoreductase subunit J: KF707C_26300; NADH-quinone oxidoreductase subunit K: KF707C_26290; NADH-quinone oxidoreductase subunit L: KF707C_26280; NADH-quinone oxidoreductase subunit M: KF707C_26270; NADH-quinone oxidoreductase subunit N: KF707C_26260; NADH-quinone oxidoreductase subunit C/D: KF707C_26360.
Thiosulfate <=> Sulfate. Thiosulfate + 5 H2O + 8 Ferricytochrome c <=> 2 Sulfate + 8 Ferrocytochrome c + 10 H+ (R10151). Catalysed by sulfur-oxidizing protein SoxY: KF707C_28780.
